One subsystem of Lactobacillus delbrueckii strain Lacto_22L (Tjmoutinho/Lactobacillus), a genome-scale metabolic model of Lactobacillus delbrueckii: 3 reactions and 1 gene.
The model file names no subsystems; reactions are grouped by the subsystem or pathway that their identifiers have in BiGG, VMH, KEGG or MetaCyc, so a group may be only a fragment of its pathway.

1. rxn07875, EC 1.2.1.-, 1.2.1.86
   H2O + NAD + Geranial ⇌ NADH + 2 H+ + Geranic acid  (cytosol)
   Genes: 1584_._14_._peg_._286

2. rxn07876, EC 1.2.1.-
   H2O + NAD + (R)-(+)-Citronellal ⇌ NADH + 2 H+ + Citronellate  (cytosol)
   Genes: 1584_._14_._peg_._286

3. rxn07885, EC 1.2.1.-
   H2O + NAD + (S)-(-)-Citronellal ⇌ NADH + 2 H+ + Citronellate  (cytosol)
   Genes: 1584_._14_._peg_._286

Subsystem: Geraniol degradation